One subsystem of rhtoGEM (SysBioChalmers/workshops), a genome-scale metabolic model of Rhodotorula toruloides: 12 reactions and 8 genes.

reaction | equation | compartment | EC | gene rule | PMID
4-amino-4-deoxychorismate synthase | chorismate + L-glutamine => 4-amino-4-deoxychorismate + L-glutamate | cytoplasm | 2.6.1.85 | RHTO_01811 | -
dihydrofolate synthase | 7,8-dihydropteroate + ATP + L-glutamate => ADP + dihydrofolic acid + H+ + phosphate | cytoplasm | 6.3.2.12 | RHTO_03440 | -
dihydrofolate reductase | dihydrofolic acid + H+ + NADPH => NADP(+) + THF | cytoplasm | 1.5.1.3 | RHTO_02268 | -
tetrahydrofolate:L-glutamate gamma-ligase (ADP-forming) | ATP + L-glutamate + THF <=> 5,6,7,8-tetrahydrofolyl-L-glutamic acid + ADP + H+ + phosphate | cytoplasm | 6.3.2.17 | RHTO_03440 or RHTO_05405 | -
dihydrofolate reductase | dihydrofolic acid + H+ + NADPH => NADP(+) + THF | mitochondrion | 1.5.1.3 | RHTO_02268 | -
dihydroneopterin aldolase | 7,8-dihydroneopterin => 2-amino-6-(hydroxymethyl)-7,8-dihydropteridin-4-ol + glycolaldehyde | mitochondrion | 2.5.1.15, 2.7.6.3, 4.1.2.25 | RHTO_00942 | -
2-amino-4-hydroxy-6-hydroxymethyldihydropteridine diphosphokinase | 2-amino-6-(hydroxymethyl)-7,8-dihydropteridin-4-ol + ATP => (2-amino-4-hydroxy-7,8-dihydropteridin-6-yl)methyl trihydrogen diphosphate + AMP + H+ | mitochondrion | 2.5.1.15, 2.7.6.3, 4.1.2.25 | RHTO_00942 | -
dihydropteroate synthase | (2-amino-4-hydroxy-7,8-dihydropteridin-6-yl)methyl trihydrogen diphosphate + 4-aminobenzoate => 7,8-dihydropteroate + diphosphate | mitochondrion | 2.5.1.15, 2.7.6.3, 4.1.2.25 | RHTO_00942 | -
dihydropteroate synthase | 2-amino-6-(hydroxymethyl)-7,8-dihydropteridin-4-ol + 4-aminobenzoate => 7,8-dihydropteroate + H2O | mitochondrion | 2.5.1.15, 2.7.6.3, 4.1.2.25 | RHTO_00942 | -
GTP cyclohydrolase I | GTP + H2O => 7,8-dihydroneopterin 3'-triphosphate + formate + H+ | cytoplasm | 3.5.4.16 | RHTO_06809 | -
alkaline phosphatase (dihydroneopterin) | 7,8-dihydroneopterin 3'-triphosphate + 3 H2O => 7,8-dihydroneopterin + 2 H+ + 3 phosphate | cytoplasm | 3.1.3.1, 3.1.3.54, 3.1.7.6 | RHTO_04438 | -
GTP cyclohydrolase II | GTP + 3 H2O => 2,5-diamino-4-hydroxy-6-(5-phosphoribosylamino)pyrimidine + diphosphate + formate + 2 H+ | cytoplasm | 3.5.4.25 | RHTO_04953 | -

Genes: RHTO_00942, RHTO_01811, RHTO_04438, RHTO_02268, RHTO_03440, RHTO_06809, RHTO_04953, RHTO_05405

Subsystem: Folate biosynthesis